One subsystem of iJB785 (BioModels BIOMD0000001083), a genome-scale metabolic model of an unnamed organism: 3 reactions and 3 genes.
The model assigns no subsystems; reactions are grouped by the KEGG pathway of their KEGG reaction, so a group may be only a fragment of its pathway.

reaction | equation | compartment | EC | gene rule | PMID
Aspartate 1-decarboxylase | L-Aspartate + H+ → Beta-Alanine + CO2 | cytosol | 4.1.1.15, 4.1.1.11 | SYNPCC7942_RS11740 | -
Pantothenate synthase | Beta-Alanine + ATP + (R)-Pantoate → AMP + H+ + (R)-Pantothenate + Diphosphate | cytosol | 6.3.2.1 | SYNPCC7942_RS05900 | -
Spermine synthase | S-Adenosylmethioninamine + Spermidine → 5-Methylthioadenosine + H+ + Spermine | cytosol | 2.5.1.22, 2.5.1.16 | SYNPCC7942_RS03225 | -

Subsystem: beta-Alanine metabolism